A KEGG organism pathway
Organism: Rhodococcus sp. WB9 (Prokaryotes > Bacteria > Actinomycetota > Rhodococcus)
Projected from a reference pathway through KEGG orthologs, so not all of it need apply to this organism.

## Reaction sequence 1 (genes listed for only part of it)
(1) D-Glyceraldehyde 3-phosphate + Pyruvate <=> 1-Deoxy-D-xylulose 5-phosphate. Pyruvate + D-Glyceraldehyde 3-phosphate <=> 1-Deoxy-D-xylulose 5-phosphate + CO2 (R05636, EC 2.2.1.7). Catalysed by 1-deoxy-D-xylulose-5-phosphate synthase: dxs (FND50_16445).
(2) 1-Deoxy-D-xylulose 5-phosphate => 2-C-Methyl-D-erythritol 4-phosphate. 2-C-Methyl-D-erythritol 4-phosphate + NADP+ <=> 1-Deoxy-D-xylulose 5-phosphate + NADPH + H+ (R05688, EC 1.1.1.267). Catalysed by 1-deoxy-D-xylulose-5-phosphate reductoisomerase: FND50_15390.
(3) 2-C-Methyl-D-erythritol 4-phosphate => 4-(Cytidine 5'-diphospho)-2-C-methyl-D-erythritol. 2-C-Methyl-D-erythritol 4-phosphate + CTP <=> 4-(Cytidine 5'-diphospho)-2-C-methyl-D-erythritol + Diphosphate (R05633, EC 2.7.7.60). Catalysed by 2-C-methyl-D-erythritol 4-phosphate cytidylyltransferase: FND50_04550.
(4) 4-(Cytidine 5'-diphospho)-2-C-methyl-D-erythritol => 2-Phospho-4-(cytidine 5'-diphospho)-2-C-methyl-D-erythritol. 4-(Cytidine 5'-diphospho)-2-C-methyl-D-erythritol + ATP <=> 2-Phospho-4-(cytidine 5'-diphospho)-2-C-methyl-D-erythritol + ADP (R05634, EC 2.7.1.148). Catalysed by 4-diphosphocytidyl-2-C-methyl-D-erythritol kinase: FND50_10770.
(5) 2-Phospho-4-(cytidine 5'-diphospho)-2-C-methyl-D-erythritol => 2-C-Methyl-D-erythritol 2,4-cyclodiphosphate. 2-Phospho-4-(cytidine 5'-diphospho)-2-C-methyl-D-erythritol <=> 2-C-Methyl-D-erythritol 2,4-cyclodiphosphate + CMP (R05637, EC 4.6.1.12). Catalysed by 2-C-methyl-D-erythritol 2,4-cyclodiphosphate synthase: FND50_04555.
(6) 2-C-Methyl-D-erythritol 2,4-cyclodiphosphate => 1-Hydroxy-2-methyl-2-butenyl 4-diphosphate. 2-C-Methyl-D-erythritol 2,4-cyclodiphosphate + 2 Reduced ferredoxin <=> 1-Hydroxy-2-methyl-2-butenyl 4-diphosphate + H2O + 2 Oxidized ferredoxin (R08689, EC 1.17.7.1). Catalysed by (E)-4-hydroxy-3-methylbut-2-enyl-diphosphate synthase: ispG (FND50_15400). Alternatively: 1-Hydroxy-2-methyl-2-butenyl 4-diphosphate + H2O + Oxidized flavodoxin <=> 2-C-Methyl-D-erythritol 2,4-cyclodiphosphate + Reduced flavodoxin (R10859, EC 1.17.7.3). Catalysed by (E)-4-hydroxy-3-methylbut-2-enyl-diphosphate synthase: ispG.
(7) 1-Hydroxy-2-methyl-2-butenyl 4-diphosphate => Isopentenyl diphosphate. 1-Hydroxy-2-methyl-2-butenyl 4-diphosphate + 2 Reduced ferredoxin + 2 H+ <=> Isopentenyl diphosphate + 2 Oxidized ferredoxin + H2O (R05884, EC 1.17.7.4). Catalysed by 4-hydroxy-3-methylbut-2-en-1-yl diphosphate reductase: FND50_11670.
(8) Isopentenyl diphosphate <=> Dimethylallyl diphosphate. Reaction R01123. No gene is listed for this step.

## Reaction sequence 2
(1) Dimethylallyl diphosphate + Isopentenyl diphosphate => Geranyl diphosphate. Dimethylallyl diphosphate + Isopentenyl diphosphate <=> Diphosphate + Geranyl diphosphate (R01658, EC 2.5.1.1). Catalysed by geranylgeranyl diphosphate synthase, type I: FND50_23505.
(2) Geranyl diphosphate + Isopentenyl diphosphate => trans,trans-Farnesyl diphosphate. Geranyl diphosphate + Isopentenyl diphosphate <=> Diphosphate + trans,trans-Farnesyl diphosphate (R02003, EC 2.5.1.10). Catalysed by geranylgeranyl diphosphate synthase, type I: FND50_23505.
(3) trans,trans-Farnesyl diphosphate + Isopentenyl diphosphate => Geranylgeranyl diphosphate. trans,trans-Farnesyl diphosphate + Isopentenyl diphosphate <=> Diphosphate + Geranylgeranyl diphosphate (R02061, EC 2.5.1.29). Catalysed by geranylgeranyl diphosphate synthase, type I: FND50_23505.

## Further reactions
  Acetyl-CoA <=> Acetoacetyl-CoA. 2 Acetyl-CoA <=> CoA + Acetoacetyl-CoA (R00238, EC 2.3.1.9). Catalysed by acetyl-CoA C-acetyltransferase: FND50_01725, FND50_03250, FND50_06265, FND50_08735, FND50_08980, FND50_10780, FND50_11525, FND50_21135, FND50_24670, FND50_25585, FND50_26425, FND50_27540, FND50_30890, FND50_32630, FND50_32835, FND50_32845, FND50_35230, FND50_35610.
  Geranyl diphosphate + Isopentenyl diphosphate => 2-cis,6-trans-Farnesyl diphosphate. Geranyl diphosphate + Isopentenyl diphosphate <=> 2-cis,6-trans-Farnesyl diphosphate + Diphosphate (R08528, EC 2.5.1.68). Catalysed by short-chain Z-isoprenyl diphosphate synthase: FND50_11600.
  1-Hydroxy-2-methyl-2-butenyl 4-diphosphate => Dimethylallyl diphosphate. Dimethylallyl diphosphate + 2 Oxidized ferredoxin + H2O <=> 1-Hydroxy-2-methyl-2-butenyl 4-diphosphate + 2 Reduced ferredoxin + 2 H+ (R08210, EC 1.17.7.4). Catalysed by 4-hydroxy-3-methylbut-2-en-1-yl diphosphate reductase: FND50_11670.
  trans,trans-Farnesyl diphosphate => di-trans,poly-cis-Undecaprenyl diphosphate. trans,trans-Farnesyl diphosphate + 8 Isopentenyl diphosphate <=> di-trans,poly-cis-Undecaprenyl diphosphate + 8 Diphosphate (R06447, EC 2.5.1.31). Catalysed by undecaprenyl diphosphate synthase: FND50_24110.

The pathway described above: Terpenoid backbone biosynthesis - Rhodococcus sp. WB9
KEGG pathway rhwb00900
Class: Metabolism > Metabolism of terpenoids and polyketides
